Beta-alanine metabolism in Bacillus pumilus ATCC 7061
Subsystem of AGORA2 Bacillus pumilus ATCC 7061, a genome-scale metabolic model of Bacillus pumilus ATCC 7061, version 2.01. It holds 4 reactions and 5 genes.

reaction | equation | compartment | EC | gene rule | PMID
ABUTD: Aminobutyraldehyde Dehydrogenase | 4-Aminobutanal + Water + Nicotinamide adenine dinucleotide -> 4-Aminobutanoate + 2 proton + Nicotinamide adenine dinucleotide - reduced | cytosol | 1.2.1.-, 1.2.1.19, 1.2.1.3 | (g.2139.peg.1364 or g.2139.peg.2118 or g.2139.peg.2976) or g.2139.peg.1802 | -
ABUTR: 4-Aminobutyraldehyde:nad[c]+ oxidoreductase | 4-Aminobutanal + Water + Nicotinamide adenine dinucleotide phosphate <-> 4-Aminobutanoate + 2 proton + Nicotinamide adenine dinucleotide phosphate - reduced | cytosol | 1.2.1.3 | g.2139.peg.2118 or g.2139.peg.2976 or g.2139.peg.1364 | -
ASP1DC: Aspartate 1-Decarboxylase | L-aspartate + proton -> beta-alanine + Carbon dioxide | cytosol | 4.1.1.11, 4.1.1.15 | 536229.4.2798.peg | -
BAMPPALDOX: Beta-Aminopropion Aldehyde:NAD+ Oxidoreductase | beta-Aminopropion aldehyde + Water + Nicotinamide adenine dinucleotide -> beta-alanine + 2 proton + Nicotinamide adenine dinucleotide - reduced | cytosol | - | g.2139.peg.1364 or g.2139.peg.2118 or g.2139.peg.2976 | -

Genes: g.2139.peg.1364, g.2139.peg.2118, g.2139.peg.2976, g.2139.peg.1802, 536229.4.2798.peg